One subsystem of Homo sapiens (matthiaskoenig/cy3sbml), a genome-scale metabolic model of Homo sapiens: 3 reactions and 1 gene.
The model file names no subsystems; reactions are grouped by the subsystem or pathway that their identifiers have in BiGG, VMH, KEGG or MetaCyc, so a group may be only a fragment of its pathway.

reaction | equation | compartment | EC | gene rule | PMID
ORNtiDF | Ornithine [extracellular] → Ornithine [cytosol] | several | - | SLC7A1 | -
ARGtiDF | L-Arginine [extracellular] ⇌ L-Arginine [cytosol] | several | - | SLC7A1 | -
LYStiDF | L-Lysine [extracellular] → L-Lysine [cytosol] | several | - | SLC7A1 | -

Subsystem: Transport